1-acyl-sn-glycerol-3-phosphate acyltransferase alpha (gene AGPAT1, UniProt Q99943, HMDBP01581, locus 6p21.3); also called 1-AGP acyltransferase 1, 1-AGPAT 1, 1-acylglycerol-3-phosphate O-acyltransferase 1, LPAAT-alpha, Lysophosphatidic acid acyltransferase alpha, Protein G15 (part 5 of 96)

Organism: Homo sapiens

Associated metabolites:
PA(20:4(5E,8Z,12Z,14Z)-OH(11R)/18:3(6Z,9Z,12Z)); PA(20:4(5E,8Z,12Z,14Z)-OH(11R)/18:3(9Z,12Z,15Z)); PA(20:4(5E,8Z,12Z,14Z)-OH(11R)/18:4(6Z,9Z,12Z,15Z)); PA(20:4(5E,8Z,12Z,14Z)-OH(11R)/19:0); PA(20:4(5E,8Z,12Z,14Z)-OH(11R)/19:2(10Z,13Z)); PA(20:4(5E,8Z,12Z,14Z)-OH(11R)/20:0); PA(20:4(5E,8Z,12Z,14Z)-OH(11R)/20:1(11Z)); PA(20:4(5E,8Z,12Z,14Z)-OH(11R)/20:2(11Z,14Z)); PA(20:4(5E,8Z,12Z,14Z)-OH(11R)/20:3(5Z,8Z,11Z)); PA(20:4(5E,8Z,12Z,14Z)-OH(11R)/20:3(8Z,11Z,14Z)); PA(20:4(5E,8Z,12Z,14Z)-OH(11R)/20:4(5Z,8Z,11Z,14Z)); PA(20:4(5E,8Z,12Z,14Z)-OH(11R)/20:4(8Z,11Z,14Z,17Z)); PA(20:4(5E,8Z,12Z,14Z)-OH(11R)/20:5(5Z,8Z,11Z,14Z,17Z)); PA(20:4(5E,8Z,12Z,14Z)-OH(11R)/21:0); PA(20:4(5E,8Z,12Z,14Z)-OH(11R)/22:0); PA(20:4(5E,8Z,12Z,14Z)-OH(11R)/22:1(13Z)); PA(20:4(5E,8Z,12Z,14Z)-OH(11R)/22:2(13Z,16Z)); PA(20:4(5E,8Z,12Z,14Z)-OH(11R)/22:4(7Z,10Z,13Z,16Z)); PA(20:4(5E,8Z,12Z,14Z)-OH(11R)/22:5(4Z,7Z,10Z,13Z,16Z)); PA(20:4(5E,8Z,12Z,14Z)-OH(11R)/22:5(7Z,10Z,13Z,16Z,19Z)); PA(20:4(5E,8Z,12Z,14Z)-OH(11R)/22:6(4Z,7Z,10Z,13Z,16Z,19Z)); PA(20:4(5E,8Z,12Z,14Z)-OH(11R)/24:0); PA(20:4(5E,8Z,12Z,14Z)-OH(11R)/24:1(15Z)); PA(20:4(5E,8Z,12Z,14Z)-OH(11R)/2:0); PA(20:4(5E,8Z,12Z,14Z)-OH(11R)/8:0); PA(20:4(5E,8Z,12Z,14Z)-OH(11R)/a-13:0); PA(20:4(5E,8Z,12Z,14Z)-OH(11R)/a-15:0); PA(20:4(5E,8Z,12Z,14Z)-OH(11R)/a-17:0); PA(20:4(5E,8Z,12Z,14Z)-OH(11R)/a-21:0); PA(20:4(5E,8Z,12Z,14Z)-OH(11R)/a-25:0); PA(20:4(5E,8Z,12Z,14Z)-OH(11R)/i-12:0); PA(20:4(5E,8Z,12Z,14Z)-OH(11R)/i-13:0); PA(20:4(5E,8Z,12Z,14Z)-OH(11R)/i-14:0); PA(20:4(5E,8Z,12Z,14Z)-OH(11R)/i-15:0); PA(20:4(5E,8Z,12Z,14Z)-OH(11R)/i-16:0); PA(20:4(5E,8Z,12Z,14Z)-OH(11R)/i-17:0); PA(20:4(5E,8Z,12Z,14Z)-OH(11R)/i-18:0); PA(20:4(5E,8Z,12Z,14Z)-OH(11R)/i-19:0); PA(20:4(5E,8Z,12Z,14Z)-OH(11R)/i-20:0); PA(20:4(5E,8Z,12Z,14Z)-OH(11R)/i-21:0); PA(20:4(5E,8Z,12Z,14Z)-OH(11R)/i-22:0); PA(20:4(5E,8Z,12Z,14Z)-OH(11R)/i-24:0); PA(20:4(5E,8Z,12Z,14Z)-OH(11R)/P-16:0); PA(20:4(5Z,7E,11Z,14Z)-OH(9)/10:0); PA(20:4(5Z,7E,11Z,14Z)-OH(9)/12:0); PA(20:4(5Z,7E,11Z,14Z)-OH(9)/13:0); PA(20:4(5Z,7E,11Z,14Z)-OH(9)/14:0); PA(20:4(5Z,7E,11Z,14Z)-OH(9)/14:1(9Z)); PA(20:4(5Z,7E,11Z,14Z)-OH(9)/15:0); PA(20:4(5Z,7E,11Z,14Z)-OH(9)/16:0); PA(20:4(5Z,7E,11Z,14Z)-OH(9)/16:1(9Z)); PA(20:4(5Z,7E,11Z,14Z)-OH(9)/17:0); PA(20:4(5Z,7E,11Z,14Z)-OH(9)/18:0); PA(20:4(5Z,7E,11Z,14Z)-OH(9)/18:1(11Z)); PA(20:4(5Z,7E,11Z,14Z)-OH(9)/18:1(9Z)); PA(20:4(5Z,7E,11Z,14Z)-OH(9)/18:2(9Z,11Z)); PA(20:4(5Z,7E,11Z,14Z)-OH(9)/18:2(9Z,12Z)); PA(20:4(5Z,7E,11Z,14Z)-OH(9)/18:3(6Z,9Z,12Z)); PA(20:4(5Z,7E,11Z,14Z)-OH(9)/18:3(9Z,12Z,15Z)); PA(20:4(5Z,7E,11Z,14Z)-OH(9)/18:4(6Z,9Z,12Z,15Z)); PA(20:4(5Z,7E,11Z,14Z)-OH(9)/19:0); PA(20:4(5Z,7E,11Z,14Z)-OH(9)/19:2(10Z,13Z)); PA(20:4(5Z,7E,11Z,14Z)-OH(9)/20:0); PA(20:4(5Z,7E,11Z,14Z)-OH(9)/20:1(11Z)); PA(20:4(5Z,7E,11Z,14Z)-OH(9)/20:2(11Z,14Z)); PA(20:4(5Z,7E,11Z,14Z)-OH(9)/20:3(5Z,8Z,11Z)); PA(20:4(5Z,7E,11Z,14Z)-OH(9)/20:3(8Z,11Z,14Z)); PA(20:4(5Z,7E,11Z,14Z)-OH(9)/20:4(5Z,8Z,11Z,14Z)); PA(20:4(5Z,7E,11Z,14Z)-OH(9)/20:4(8Z,11Z,14Z,17Z)); PA(20:4(5Z,7E,11Z,14Z)-OH(9)/20:5(5Z,8Z,11Z,14Z,17Z)); PA(20:4(5Z,7E,11Z,14Z)-OH(9)/21:0); PA(20:4(5Z,7E,11Z,14Z)-OH(9)/22:0); PA(20:4(5Z,7E,11Z,14Z)-OH(9)/22:1(13Z)); PA(20:4(5Z,7E,11Z,14Z)-OH(9)/22:2(13Z,16Z)); PA(20:4(5Z,7E,11Z,14Z)-OH(9)/22:4(7Z,10Z,13Z,16Z)); PA(20:4(5Z,7E,11Z,14Z)-OH(9)/22:5(4Z,7Z,10Z,13Z,16Z)); PA(20:4(5Z,7E,11Z,14Z)-OH(9)/22:5(7Z,10Z,13Z,16Z,19Z)); PA(20:4(5Z,7E,11Z,14Z)-OH(9)/22:6(4Z,7Z,10Z,13Z,16Z,19Z)); PA(20:4(5Z,7E,11Z,14Z)-OH(9)/24:0); PA(20:4(5Z,7E,11Z,14Z)-OH(9)/24:1(15Z)); PA(20:4(5Z,7E,11Z,14Z)-OH(9)/2:0); PA(20:4(5Z,7E,11Z,14Z)-OH(9)/8:0); PA(20:4(5Z,7E,11Z,14Z)-OH(9)/a-13:0); PA(20:4(5Z,7E,11Z,14Z)-OH(9)/a-15:0); PA(20:4(5Z,7E,11Z,14Z)-OH(9)/a-17:0); PA(20:4(5Z,7E,11Z,14Z)-OH(9)/a-21:0); PA(20:4(5Z,7E,11Z,14Z)-OH(9)/a-25:0); PA(20:4(5Z,7E,11Z,14Z)-OH(9)/i-12:0); PA(20:4(5Z,7E,11Z,14Z)-OH(9)/i-13:0); PA(20:4(5Z,7E,11Z,14Z)-OH(9)/i-14:0); PA(20:4(5Z,7E,11Z,14Z)-OH(9)/i-15:0); PA(20:4(5Z,7E,11Z,14Z)-OH(9)/i-16:0); PA(20:4(5Z,7E,11Z,14Z)-OH(9)/i-17:0); PA(20:4(5Z,7E,11Z,14Z)-OH(9)/i-18:0); PA(20:4(5Z,7E,11Z,14Z)-OH(9)/i-19:0); PA(20:4(5Z,7E,11Z,14Z)-OH(9)/i-20:0); PA(20:4(5Z,7E,11Z,14Z)-OH(9)/i-21:0); PA(20:4(5Z,7E,11Z,14Z)-OH(9)/i-22:0); PA(20:4(5Z,7E,11Z,14Z)-OH(9)/i-24:0); PA(20:4(5Z,7E,11Z,14Z)-OH(9)/P-16:0); PA(20:4(5Z,8Z,10E,14Z)-OH(12S)/10:0); PA(20:4(5Z,8Z,10E,14Z)-OH(12S)/12:0); PA(20:4(5Z,8Z,10E,14Z)-OH(12S)/13:0); PA(20:4(5Z,8Z,10E,14Z)-OH(12S)/14:0); PA(20:4(5Z,8Z,10E,14Z)-OH(12S)/14:1(9Z)); PA(20:4(5Z,8Z,10E,14Z)-OH(12S)/15:0); PA(20:4(5Z,8Z,10E,14Z)-OH(12S)/16:0); PA(20:4(5Z,8Z,10E,14Z)-OH(12S)/16:1(9Z)); PA(20:4(5Z,8Z,10E,14Z)-OH(12S)/17:0); PA(20:4(5Z,8Z,10E,14Z)-OH(12S)/18:0); PA(20:4(5Z,8Z,10E,14Z)-OH(12S)/18:1(11Z)); PA(20:4(5Z,8Z,10E,14Z)-OH(12S)/18:1(9Z)); PA(20:4(5Z,8Z,10E,14Z)-OH(12S)/18:2(9Z,11Z)); PA(20:4(5Z,8Z,10E,14Z)-OH(12S)/18:2(9Z,12Z)); PA(20:4(5Z,8Z,10E,14Z)-OH(12S)/18:3(6Z,9Z,12Z)); PA(20:4(5Z,8Z,10E,14Z)-OH(12S)/18:3(9Z,12Z,15Z)); PA(20:4(5Z,8Z,10E,14Z)-OH(12S)/18:4(6Z,9Z,12Z,15Z)); PA(20:4(5Z,8Z,10E,14Z)-OH(12S)/19:0); PA(20:4(5Z,8Z,10E,14Z)-OH(12S)/19:2(10Z,13Z)); PA(20:4(5Z,8Z,10E,14Z)-OH(12S)/20:0); PA(20:4(5Z,8Z,10E,14Z)-OH(12S)/20:1(11Z)); PA(20:4(5Z,8Z,10E,14Z)-OH(12S)/20:2(11Z,14Z)); PA(20:4(5Z,8Z,10E,14Z)-OH(12S)/20:3(5Z,8Z,11Z)); PA(20:4(5Z,8Z,10E,14Z)-OH(12S)/20:3(8Z,11Z,14Z)); PA(20:4(5Z,8Z,10E,14Z)-OH(12S)/20:4(5Z,8Z,11Z,14Z)); PA(20:4(5Z,8Z,10E,14Z)-OH(12S)/20:4(8Z,11Z,14Z,17Z)); PA(20:4(5Z,8Z,10E,14Z)-OH(12S)/20:5(5Z,8Z,11Z,14Z,17Z)); PA(20:4(5Z,8Z,10E,14Z)-OH(12S)/21:0); PA(20:4(5Z,8Z,10E,14Z)-OH(12S)/22:0); PA(20:4(5Z,8Z,10E,14Z)-OH(12S)/22:1(13Z)); PA(20:4(5Z,8Z,10E,14Z)-OH(12S)/22:2(13Z,16Z)); PA(20:4(5Z,8Z,10E,14Z)-OH(12S)/22:4(7Z,10Z,13Z,16Z)); PA(20:4(5Z,8Z,10E,14Z)-OH(12S)/22:5(4Z,7Z,10Z,13Z,16Z)); PA(20:4(5Z,8Z,10E,14Z)-OH(12S)/22:5(7Z,10Z,13Z,16Z,19Z)); PA(20:4(5Z,8Z,10E,14Z)-OH(12S)/22:6(4Z,7Z,10Z,13Z,16Z,19Z)); PA(20:4(5Z,8Z,10E,14Z)-OH(12S)/24:0); PA(20:4(5Z,8Z,10E,14Z)-OH(12S)/24:1(15Z)); PA(20:4(5Z,8Z,10E,14Z)-OH(12S)/2:0); PA(20:4(5Z,8Z,10E,14Z)-OH(12S)/8:0); PA(20:4(5Z,8Z,10E,14Z)-OH(12S)/a-13:0); PA(20:4(5Z,8Z,10E,14Z)-OH(12S)/a-15:0); PA(20:4(5Z,8Z,10E,14Z)-OH(12S)/a-17:0); PA(20:4(5Z,8Z,10E,14Z)-OH(12S)/a-21:0); PA(20:4(5Z,8Z,10E,14Z)-OH(12S)/a-25:0); PA(20:4(5Z,8Z,10E,14Z)-OH(12S)/i-12:0); PA(20:4(5Z,8Z,10E,14Z)-OH(12S)/i-13:0); PA(20:4(5Z,8Z,10E,14Z)-OH(12S)/i-14:0); PA(20:4(5Z,8Z,10E,14Z)-OH(12S)/i-15:0); PA(20:4(5Z,8Z,10E,14Z)-OH(12S)/i-16:0); PA(20:4(5Z,8Z,10E,14Z)-OH(12S)/i-17:0); PA(20:4(5Z,8Z,10E,14Z)-OH(12S)/i-18:0); PA(20:4(5Z,8Z,10E,14Z)-OH(12S)/i-19:0); PA(20:4(5Z,8Z,10E,14Z)-OH(12S)/i-20:0); PA(20:4(5Z,8Z,10E,14Z)-OH(12S)/i-21:0); PA(20:4(5Z,8Z,10E,14Z)-OH(12S)/i-22:0); PA(20:4(5Z,8Z,10E,14Z)-OH(12S)/i-24:0); PA(20:4(5Z,8Z,10E,14Z)-OH(12S)/P-16:0); PA(20:4(5Z,8Z,11Z,13E)+=O(15)/10:0); PA(20:4(5Z,8Z,11Z,13E)+=O(15)/12:0); PA(20:4(5Z,8Z,11Z,13E)+=O(15)/13:0); PA(20:4(5Z,8Z,11Z,13E)+=O(15)/14:0); PA(20:4(5Z,8Z,11Z,13E)+=O(15)/14:1(9Z)); PA(20:4(5Z,8Z,11Z,13E)+=O(15)/15:0); PA(20:4(5Z,8Z,11Z,13E)+=O(15)/16:0); PA(20:4(5Z,8Z,11Z,13E)+=O(15)/16:1(9Z)); PA(20:4(5Z,8Z,11Z,13E)+=O(15)/17:0); PA(20:4(5Z,8Z,11Z,13E)+=O(15)/18:0); PA(20:4(5Z,8Z,11Z,13E)+=O(15)/18:1(11Z)); PA(20:4(5Z,8Z,11Z,13E)+=O(15)/18:1(9Z)); PA(20:4(5Z,8Z,11Z,13E)+=O(15)/18:2(9Z,11Z)); PA(20:4(5Z,8Z,11Z,13E)+=O(15)/18:2(9Z,12Z)); PA(20:4(5Z,8Z,11Z,13E)+=O(15)/18:3(6Z,9Z,12Z)); PA(20:4(5Z,8Z,11Z,13E)+=O(15)/18:3(9Z,12Z,15Z)); PA(20:4(5Z,8Z,11Z,13E)+=O(15)/18:4(6Z,9Z,12Z,15Z)); PA(20:4(5Z,8Z,11Z,13E)+=O(15)/19:0); PA(20:4(5Z,8Z,11Z,13E)+=O(15)/19:2(10Z,13Z)); PA(20:4(5Z,8Z,11Z,13E)+=O(15)/20:0); PA(20:4(5Z,8Z,11Z,13E)+=O(15)/20:1(11Z)); PA(20:4(5Z,8Z,11Z,13E)+=O(15)/20:2(11Z,14Z)); PA(20:4(5Z,8Z,11Z,13E)+=O(15)/20:3(5Z,8Z,11Z)); PA(20:4(5Z,8Z,11Z,13E)+=O(15)/20:3(8Z,11Z,14Z)); PA(20:4(5Z,8Z,11Z,13E)+=O(15)/20:4(5Z,8Z,11Z,14Z)); PA(20:4(5Z,8Z,11Z,13E)+=O(15)/20:4(8Z,11Z,14Z,17Z)); PA(20:4(5Z,8Z,11Z,13E)+=O(15)/20:5(5Z,8Z,11Z,14Z,17Z)); PA(20:4(5Z,8Z,11Z,13E)+=O(15)/21:0); PA(20:4(5Z,8Z,11Z,13E)+=O(15)/22:0); PA(20:4(5Z,8Z,11Z,13E)+=O(15)/22:1(13Z)); PA(20:4(5Z,8Z,11Z,13E)+=O(15)/22:2(13Z,16Z)); PA(20:4(5Z,8Z,11Z,13E)+=O(15)/22:4(7Z,10Z,13Z,16Z)); PA(20:4(5Z,8Z,11Z,13E)+=O(15)/22:5(4Z,7Z,10Z,13Z,16Z)); PA(20:4(5Z,8Z,11Z,13E)+=O(15)/22:5(7Z,10Z,13Z,16Z,19Z)); PA(20:4(5Z,8Z,11Z,13E)+=O(15)/22:6(4Z,7Z,10Z,13Z,16Z,19Z)); PA(20:4(5Z,8Z,11Z,13E)+=O(15)/24:0); PA(20:4(5Z,8Z,11Z,13E)+=O(15)/24:1(15Z)); PA(20:4(5Z,8Z,11Z,13E)+=O(15)/2:0); PA(20:4(5Z,8Z,11Z,13E)+=O(15)/8:0); PA(20:4(5Z,8Z,11Z,13E)+=O(15)/a-13:0); PA(20:4(5Z,8Z,11Z,13E)+=O(15)/a-15:0); PA(20:4(5Z,8Z,11Z,13E)+=O(15)/a-17:0); PA(20:4(5Z,8Z,11Z,13E)+=O(15)/a-21:0); PA(20:4(5Z,8Z,11Z,13E)+=O(15)/a-25:0); PA(20:4(5Z,8Z,11Z,13E)+=O(15)/i-12:0); PA(20:4(5Z,8Z,11Z,13E)+=O(15)/i-13:0); PA(20:4(5Z,8Z,11Z,13E)+=O(15)/i-14:0); PA(20:4(5Z,8Z,11Z,13E)+=O(15)/i-15:0); PA(20:4(5Z,8Z,11Z,13E)+=O(15)/i-16:0); PA(20:4(5Z,8Z,11Z,13E)+=O(15)/i-17:0); PA(20:4(5Z,8Z,11Z,13E)+=O(15)/i-18:0); PA(20:4(5Z,8Z,11Z,13E)+=O(15)/i-19:0); PA(20:4(5Z,8Z,11Z,13E)+=O(15)/i-20:0); PA(20:4(5Z,8Z,11Z,13E)+=O(15)/i-21:0); PA(20:4(5Z,8Z,11Z,13E)+=O(15)/i-22:0); PA(20:4(5Z,8Z,11Z,13E)+=O(15)/i-24:0); PA(20:4(5Z,8Z,11Z,13E)+=O(15)/P-16:0); PA(20:4(5Z,8Z,11Z,13E)-OH(15S)/10:0); PA(20:4(5Z,8Z,11Z,13E)-OH(15S)/12:0); PA(20:4(5Z,8Z,11Z,13E)-OH(15S)/13:0); PA(20:4(5Z,8Z,11Z,13E)-OH(15S)/14:0); PA(20:4(5Z,8Z,11Z,13E)-OH(15S)/14:1(9Z)); PA(20:4(5Z,8Z,11Z,13E)-OH(15S)/15:0); PA(20:4(5Z,8Z,11Z,13E)-OH(15S)/16:0); PA(20:4(5Z,8Z,11Z,13E)-OH(15S)/16:1(9Z)); PA(20:4(5Z,8Z,11Z,13E)-OH(15S)/17:0); PA(20:4(5Z,8Z,11Z,13E)-OH(15S)/18:0); PA(20:4(5Z,8Z,11Z,13E)-OH(15S)/18:1(11Z)); PA(20:4(5Z,8Z,11Z,13E)-OH(15S)/18:1(9Z)); PA(20:4(5Z,8Z,11Z,13E)-OH(15S)/18:2(9Z,11Z)); PA(20:4(5Z,8Z,11Z,13E)-OH(15S)/18:2(9Z,12Z)); PA(20:4(5Z,8Z,11Z,13E)-OH(15S)/18:3(6Z,9Z,12Z)); PA(20:4(5Z,8Z,11Z,13E)-OH(15S)/18:3(9Z,12Z,15Z)); PA(20:4(5Z,8Z,11Z,13E)-OH(15S)/18:4(6Z,9Z,12Z,15Z)); PA(20:4(5Z,8Z,11Z,13E)-OH(15S)/19:0); PA(20:4(5Z,8Z,11Z,13E)-OH(15S)/19:2(10Z,13Z)); PA(20:4(5Z,8Z,11Z,13E)-OH(15S)/20:0); PA(20:4(5Z,8Z,11Z,13E)-OH(15S)/20:1(11Z)); PA(20:4(5Z,8Z,11Z,13E)-OH(15S)/20:2(11Z,14Z)); PA(20:4(5Z,8Z,11Z,13E)-OH(15S)/20:3(5Z,8Z,11Z)); PA(20:4(5Z,8Z,11Z,13E)-OH(15S)/20:3(8Z,11Z,14Z)); PA(20:4(5Z,8Z,11Z,13E)-OH(15S)/20:4(5Z,8Z,11Z,14Z)); PA(20:4(5Z,8Z,11Z,13E)-OH(15S)/20:4(8Z,11Z,14Z,17Z)); PA(20:4(5Z,8Z,11Z,13E)-OH(15S)/20:5(5Z,8Z,11Z,14Z,17Z)); PA(20:4(5Z,8Z,11Z,13E)-OH(15S)/21:0); PA(20:4(5Z,8Z,11Z,13E)-OH(15S)/22:0); PA(20:4(5Z,8Z,11Z,13E)-OH(15S)/22:1(13Z)); PA(20:4(5Z,8Z,11Z,13E)-OH(15S)/22:2(13Z,16Z)); PA(20:4(5Z,8Z,11Z,13E)-OH(15S)/22:4(7Z,10Z,13Z,16Z)); PA(20:4(5Z,8Z,11Z,13E)-OH(15S)/22:5(4Z,7Z,10Z,13Z,16Z)); PA(20:4(5Z,8Z,11Z,13E)-OH(15S)/22:5(7Z,10Z,13Z,16Z,19Z)); PA(20:4(5Z,8Z,11Z,13E)-OH(15S)/22:6(4Z,7Z,10Z,13Z,16Z,19Z)); PA(20:4(5Z,8Z,11Z,13E)-OH(15S)/24:0); PA(20:4(5Z,8Z,11Z,13E)-OH(15S)/24:1(15Z)); PA(20:4(5Z,8Z,11Z,13E)-OH(15S)/2:0); PA(20:4(5Z,8Z,11Z,13E)-OH(15S)/8:0); PA(20:4(5Z,8Z,11Z,13E)-OH(15S)/a-13:0); PA(20:4(5Z,8Z,11Z,13E)-OH(15S)/a-15:0); PA(20:4(5Z,8Z,11Z,13E)-OH(15S)/a-17:0); PA(20:4(5Z,8Z,11Z,13E)-OH(15S)/a-21:0); PA(20:4(5Z,8Z,11Z,13E)-OH(15S)/a-25:0); PA(20:4(5Z,8Z,11Z,13E)-OH(15S)/i-12:0); PA(20:4(5Z,8Z,11Z,13E)-OH(15S)/i-13:0); PA(20:4(5Z,8Z,11Z,13E)-OH(15S)/i-14:0); PA(20:4(5Z,8Z,11Z,13E)-OH(15S)/i-15:0); PA(20:4(5Z,8Z,11Z,13E)-OH(15S)/i-16:0); PA(20:4(5Z,8Z,11Z,13E)-OH(15S)/i-17:0); PA(20:4(5Z,8Z,11Z,13E)-OH(15S)/i-18:0); PA(20:4(5Z,8Z,11Z,13E)-OH(15S)/i-19:0); PA(20:4(5Z,8Z,11Z,13E)-OH(15S)/i-20:0); PA(20:4(5Z,8Z,11Z,13E)-OH(15S)/i-21:0); PA(20:4(5Z,8Z,11Z,13E)-OH(15S)/i-22:0); PA(20:4(5Z,8Z,11Z,13E)-OH(15S)/i-24:0); PA(20:4(5Z,8Z,11Z,13E)-OH(15S)/P-16:0); PA(20:4(5Z,8Z,11Z,14Z)-OH(16R)/10:0); PA(20:4(5Z,8Z,11Z,14Z)-OH(16R)/12:0); PA(20:4(5Z,8Z,11Z,14Z)-OH(16R)/13:0); PA(20:4(5Z,8Z,11Z,14Z)-OH(16R)/14:0); PA(20:4(5Z,8Z,11Z,14Z)-OH(16R)/14:1(9Z)); PA(20:4(5Z,8Z,11Z,14Z)-OH(16R)/15:0); PA(20:4(5Z,8Z,11Z,14Z)-OH(16R)/16:0); PA(20:4(5Z,8Z,11Z,14Z)-OH(16R)/16:1(9Z)); PA(20:4(5Z,8Z,11Z,14Z)-OH(16R)/17:0); PA(20:4(5Z,8Z,11Z,14Z)-OH(16R)/18:0); PA(20:4(5Z,8Z,11Z,14Z)-OH(16R)/18:1(11Z)); PA(20:4(5Z,8Z,11Z,14Z)-OH(16R)/18:1(9Z)); PA(20:4(5Z,8Z,11Z,14Z)-OH(16R)/18:2(9Z,11Z)); PA(20:4(5Z,8Z,11Z,14Z)-OH(16R)/18:2(9Z,12Z)); PA(20:4(5Z,8Z,11Z,14Z)-OH(16R)/18:3(6Z,9Z,12Z)); PA(20:4(5Z,8Z,11Z,14Z)-OH(16R)/18:3(9Z,12Z,15Z)); PA(20:4(5Z,8Z,11Z,14Z)-OH(16R)/18:4(6Z,9Z,12Z,15Z)); PA(20:4(5Z,8Z,11Z,14Z)-OH(16R)/19:0); PA(20:4(5Z,8Z,11Z,14Z)-OH(16R)/19:2(10Z,13Z)); PA(20:4(5Z,8Z,11Z,14Z)-OH(16R)/20:0); PA(20:4(5Z,8Z,11Z,14Z)-OH(16R)/20:1(11Z)); PA(20:4(5Z,8Z,11Z,14Z)-OH(16R)/20:2(11Z,14Z)); PA(20:4(5Z,8Z,11Z,14Z)-OH(16R)/20:3(5Z,8Z,11Z)); PA(20:4(5Z,8Z,11Z,14Z)-OH(16R)/20:3(8Z,11Z,14Z)); PA(20:4(5Z,8Z,11Z,14Z)-OH(16R)/20:4(5Z,8Z,11Z,14Z)); PA(20:4(5Z,8Z,11Z,14Z)-OH(16R)/20:4(8Z,11Z,14Z,17Z)); PA(20:4(5Z,8Z,11Z,14Z)-OH(16R)/20:5(5Z,8Z,11Z,14Z,17Z)); PA(20:4(5Z,8Z,11Z,14Z)-OH(16R)/21:0); PA(20:4(5Z,8Z,11Z,14Z)-OH(16R)/22:0); PA(20:4(5Z,8Z,11Z,14Z)-OH(16R)/22:1(13Z)); PA(20:4(5Z,8Z,11Z,14Z)-OH(16R)/22:2(13Z,16Z)); PA(20:4(5Z,8Z,11Z,14Z)-OH(16R)/22:4(7Z,10Z,13Z,16Z)); PA(20:4(5Z,8Z,11Z,14Z)-OH(16R)/22:5(4Z,7Z,10Z,13Z,16Z)); PA(20:4(5Z,8Z,11Z,14Z)-OH(16R)/22:5(7Z,10Z,13Z,16Z,19Z)); PA(20:4(5Z,8Z,11Z,14Z)-OH(16R)/22:6(4Z,7Z,10Z,13Z,16Z,19Z)); PA(20:4(5Z,8Z,11Z,14Z)-OH(16R)/24:0); PA(20:4(5Z,8Z,11Z,14Z)-OH(16R)/24:1(15Z)); PA(20:4(5Z,8Z,11Z,14Z)-OH(16R)/2:0); PA(20:4(5Z,8Z,11Z,14Z)-OH(16R)/8:0); PA(20:4(5Z,8Z,11Z,14Z)-OH(16R)/a-13:0); PA(20:4(5Z,8Z,11Z,14Z)-OH(16R)/a-15:0); PA(20:4(5Z,8Z,11Z,14Z)-OH(16R)/a-17:0); PA(20:4(5Z,8Z,11Z,14Z)-OH(16R)/a-21:0); PA(20:4(5Z,8Z,11Z,14Z)-OH(16R)/a-25:0); PA(20:4(5Z,8Z,11Z,14Z)-OH(16R)/i-12:0); PA(20:4(5Z,8Z,11Z,14Z)-OH(16R)/i-13:0); PA(20:4(5Z,8Z,11Z,14Z)-OH(16R)/i-14:0); PA(20:4(5Z,8Z,11Z,14Z)-OH(16R)/i-15:0); PA(20:4(5Z,8Z,11Z,14Z)-OH(16R)/i-16:0); PA(20:4(5Z,8Z,11Z,14Z)-OH(16R)/i-17:0); PA(20:4(5Z,8Z,11Z,14Z)-OH(16R)/i-18:0); PA(20:4(5Z,8Z,11Z,14Z)-OH(16R)/i-19:0); PA(20:4(5Z,8Z,11Z,14Z)-OH(16R)/i-20:0); PA(20:4(5Z,8Z,11Z,14Z)-OH(16R)/i-21:0); PA(20:4(5Z,8Z,11Z,14Z)-OH(16R)/i-22:0); PA(20:4(5Z,8Z,11Z,14Z)-OH(16R)/i-24:0); PA(20:4(5Z,8Z,11Z,14Z)-OH(16R)/P-16:0); PA(20:4(5Z,8Z,11Z,14Z)-OH(17)/10:0); PA(20:4(5Z,8Z,11Z,14Z)-OH(17)/12:0); PA(20:4(5Z,8Z,11Z,14Z)-OH(17)/13:0); PA(20:4(5Z,8Z,11Z,14Z)-OH(17)/14:0); PA(20:4(5Z,8Z,11Z,14Z)-OH(17)/14:1(9Z)); PA(20:4(5Z,8Z,11Z,14Z)-OH(17)/15:0); PA(20:4(5Z,8Z,11Z,14Z)-OH(17)/16:0); PA(20:4(5Z,8Z,11Z,14Z)-OH(17)/16:1(9Z)); PA(20:4(5Z,8Z,11Z,14Z)-OH(17)/17:0); PA(20:4(5Z,8Z,11Z,14Z)-OH(17)/18:0); PA(20:4(5Z,8Z,11Z,14Z)-OH(17)/18:1(11Z)); PA(20:4(5Z,8Z,11Z,14Z)-OH(17)/18:1(9Z)); PA(20:4(5Z,8Z,11Z,14Z)-OH(17)/18:2(9Z,11Z)); PA(20:4(5Z,8Z,11Z,14Z)-OH(17)/18:2(9Z,12Z)); PA(20:4(5Z,8Z,11Z,14Z)-OH(17)/18:3(6Z,9Z,12Z)); PA(20:4(5Z,8Z,11Z,14Z)-OH(17)/18:3(9Z,12Z,15Z)); PA(20:4(5Z,8Z,11Z,14Z)-OH(17)/18:4(6Z,9Z,12Z,15Z)); PA(20:4(5Z,8Z,11Z,14Z)-OH(17)/19:0); PA(20:4(5Z,8Z,11Z,14Z)-OH(17)/19:2(10Z,13Z)); PA(20:4(5Z,8Z,11Z,14Z)-OH(17)/20:0); PA(20:4(5Z,8Z,11Z,14Z)-OH(17)/20:1(11Z)); PA(20:4(5Z,8Z,11Z,14Z)-OH(17)/20:2(11Z,14Z)); PA(20:4(5Z,8Z,11Z,14Z)-OH(17)/20:3(5Z,8Z,11Z)); PA(20:4(5Z,8Z,11Z,14Z)-OH(17)/20:3(8Z,11Z,14Z)); PA(20:4(5Z,8Z,11Z,14Z)-OH(17)/20:4(5Z,8Z,11Z,14Z)); PA(20:4(5Z,8Z,11Z,14Z)-OH(17)/20:4(8Z,11Z,14Z,17Z)); PA(20:4(5Z,8Z,11Z,14Z)-OH(17)/20:5(5Z,8Z,11Z,14Z,17Z)); PA(20:4(5Z,8Z,11Z,14Z)-OH(17)/21:0); PA(20:4(5Z,8Z,11Z,14Z)-OH(17)/22:0); PA(20:4(5Z,8Z,11Z,14Z)-OH(17)/22:1(13Z)); PA(20:4(5Z,8Z,11Z,14Z)-OH(17)/22:2(13Z,16Z)); PA(20:4(5Z,8Z,11Z,14Z)-OH(17)/22:4(7Z,10Z,13Z,16Z)); PA(20:4(5Z,8Z,11Z,14Z)-OH(17)/22:5(4Z,7Z,10Z,13Z,16Z)); PA(20:4(5Z,8Z,11Z,14Z)-OH(17)/22:5(7Z,10Z,13Z,16Z,19Z)); PA(20:4(5Z,8Z,11Z,14Z)-OH(17)/22:6(4Z,7Z,10Z,13Z,16Z,19Z)); PA(20:4(5Z,8Z,11Z,14Z)-OH(17)/24:0); PA(20:4(5Z,8Z,11Z,14Z)-OH(17)/24:1(15Z)); PA(20:4(5Z,8Z,11Z,14Z)-OH(17)/2:0); PA(20:4(5Z,8Z,11Z,14Z)-OH(17)/8:0); PA(20:4(5Z,8Z,11Z,14Z)-OH(17)/a-13:0); PA(20:4(5Z,8Z,11Z,14Z)-OH(17)/a-15:0); PA(20:4(5Z,8Z,11Z,14Z)-OH(17)/a-17:0); PA(20:4(5Z,8Z,11Z,14Z)-OH(17)/a-21:0); PA(20:4(5Z,8Z,11Z,14Z)-OH(17)/a-25:0); PA(20:4(5Z,8Z,11Z,14Z)-OH(17)/i-12:0); PA(20:4(5Z,8Z,11Z,14Z)-OH(17)/i-13:0); PA(20:4(5Z,8Z,11Z,14Z)-OH(17)/i-14:0); PA(20:4(5Z,8Z,11Z,14Z)-OH(17)/i-15:0); PA(20:4(5Z,8Z,11Z,14Z)-OH(17)/i-16:0); PA(20:4(5Z,8Z,11Z,14Z)-OH(17)/i-17:0); PA(20:4(5Z,8Z,11Z,14Z)-OH(17)/i-18:0); PA(20:4(5Z,8Z,11Z,14Z)-OH(17)/i-19:0); PA(20:4(5Z,8Z,11Z,14Z)-OH(17)/i-20:0); PA(20:4(5Z,8Z,11Z,14Z)-OH(17)/i-21:0); PA(20:4(5Z,8Z,11Z,14Z)-OH(17)/i-22:0); PA(20:4(5Z,8Z,11Z,14Z)-OH(17)/i-24:0); PA(20:4(5Z,8Z,11Z,14Z)-OH(17)/P-16:0); PA(20:4(5Z,8Z,11Z,14Z)-OH(18R)/10:0); PA(20:4(5Z,8Z,11Z,14Z)-OH(18R)/12:0); PA(20:4(5Z,8Z,11Z,14Z)-OH(18R)/13:0); PA(20:4(5Z,8Z,11Z,14Z)-OH(18R)/14:0); PA(20:4(5Z,8Z,11Z,14Z)-OH(18R)/14:1(9Z)); PA(20:4(5Z,8Z,11Z,14Z)-OH(18R)/15:0); PA(20:4(5Z,8Z,11Z,14Z)-OH(18R)/16:0); PA(20:4(5Z,8Z,11Z,14Z)-OH(18R)/16:1(9Z)); PA(20:4(5Z,8Z,11Z,14Z)-OH(18R)/17:0); PA(20:4(5Z,8Z,11Z,14Z)-OH(18R)/18:0); PA(20:4(5Z,8Z,11Z,14Z)-OH(18R)/18:1(11Z)); PA(20:4(5Z,8Z,11Z,14Z)-OH(18R)/18:1(9Z)); PA(20:4(5Z,8Z,11Z,14Z)-OH(18R)/18:2(9Z,11Z)); PA(20:4(5Z,8Z,11Z,14Z)-OH(18R)/18:2(9Z,12Z)); PA(20:4(5Z,8Z,11Z,14Z)-OH(18R)/18:3(6Z,9Z,12Z)); PA(20:4(5Z,8Z,11Z,14Z)-OH(18R)/18:3(9Z,12Z,15Z)); PA(20:4(5Z,8Z,11Z,14Z)-OH(18R)/18:4(6Z,9Z,12Z,15Z)); PA(20:4(5Z,8Z,11Z,14Z)-OH(18R)/19:0); PA(20:4(5Z,8Z,11Z,14Z)-OH(18R)/19:2(10Z,13Z)); PA(20:4(5Z,8Z,11Z,14Z)-OH(18R)/20:0); PA(20:4(5Z,8Z,11Z,14Z)-OH(18R)/20:1(11Z)); PA(20:4(5Z,8Z,11Z,14Z)-OH(18R)/20:2(11Z,14Z)); PA(20:4(5Z,8Z,11Z,14Z)-OH(18R)/20:3(5Z,8Z,11Z)); PA(20:4(5Z,8Z,11Z,14Z)-OH(18R)/20:3(8Z,11Z,14Z)); PA(20:4(5Z,8Z,11Z,14Z)-OH(18R)/20:4(5Z,8Z,11Z,14Z)); PA(20:4(5Z,8Z,11Z,14Z)-OH(18R)/20:4(8Z,11Z,14Z,17Z)); PA(20:4(5Z,8Z,11Z,14Z)-OH(18R)/20:5(5Z,8Z,11Z,14Z,17Z)); PA(20:4(5Z,8Z,11Z,14Z)-OH(18R)/21:0); PA(20:4(5Z,8Z,11Z,14Z)-OH(18R)/22:0); PA(20:4(5Z,8Z,11Z,14Z)-OH(18R)/22:1(13Z)); PA(20:4(5Z,8Z,11Z,14Z)-OH(18R)/22:2(13Z,16Z)); PA(20:4(5Z,8Z,11Z,14Z)-OH(18R)/22:4(7Z,10Z,13Z,16Z)); PA(20:4(5Z,8Z,11Z,14Z)-OH(18R)/22:5(4Z,7Z,10Z,13Z,16Z)); PA(20:4(5Z,8Z,11Z,14Z)-OH(18R)/22:5(7Z,10Z,13Z,16Z,19Z)); PA(20:4(5Z,8Z,11Z,14Z)-OH(18R)/22:6(4Z,7Z,10Z,13Z,16Z,19Z)); PA(20:4(5Z,8Z,11Z,14Z)-OH(18R)/24:0); PA(20:4(5Z,8Z,11Z,14Z)-OH(18R)/24:1(15Z)); PA(20:4(5Z,8Z,11Z,14Z)-OH(18R)/2:0); PA(20:4(5Z,8Z,11Z,14Z)-OH(18R)/8:0); PA(20:4(5Z,8Z,11Z,14Z)-OH(18R)/a-13:0); PA(20:4(5Z,8Z,11Z,14Z)-OH(18R)/a-15:0); PA(20:4(5Z,8Z,11Z,14Z)-OH(18R)/a-17:0); PA(20:4(5Z,8Z,11Z,14Z)-OH(18R)/a-21:0); PA(20:4(5Z,8Z,11Z,14Z)-OH(18R)/a-25:0); PA(20:4(5Z,8Z,11Z,14Z)-OH(18R)/i-12:0); PA(20:4(5Z,8Z,11Z,14Z)-OH(18R)/i-13:0); PA(20:4(5Z,8Z,11Z,14Z)-OH(18R)/i-14:0); PA(20:4(5Z,8Z,11Z,14Z)-OH(18R)/i-15:0); PA(20:4(5Z,8Z,11Z,14Z)-OH(18R)/i-16:0); PA(20:4(5Z,8Z,11Z,14Z)-OH(18R)/i-17:0); PA(20:4(5Z,8Z,11Z,14Z)-OH(18R)/i-18:0); PA(20:4(5Z,8Z,11Z,14Z)-OH(18R)/i-19:0); PA(20:4(5Z,8Z,11Z,14Z)-OH(18R)/i-20:0); PA(20:4(5Z,8Z,11Z,14Z)-OH(18R)/i-21:0); PA(20:4(5Z,8Z,11Z,14Z)-OH(18R)/i-22:0); PA(20:4(5Z,8Z,11Z,14Z)-OH(18R)/i-24:0); PA(20:4(5Z,8Z,11Z,14Z)-OH(18R)/P-16:0); PA(20:4(5Z,8Z,11Z,14Z)-OH(19S)/10:0); PA(20:4(5Z,8Z,11Z,14Z)-OH(19S)/12:0); PA(20:4(5Z,8Z,11Z,14Z)-OH(19S)/13:0); PA(20:4(5Z,8Z,11Z,14Z)-OH(19S)/14:0); PA(20:4(5Z,8Z,11Z,14Z)-OH(19S)/14:1(9Z)); PA(20:4(5Z,8Z,11Z,14Z)-OH(19S)/15:0); PA(20:4(5Z,8Z,11Z,14Z)-OH(19S)/16:0); PA(20:4(5Z,8Z,11Z,14Z)-OH(19S)/16:1(9Z)); PA(20:4(5Z,8Z,11Z,14Z)-OH(19S)/17:0); PA(20:4(5Z,8Z,11Z,14Z)-OH(19S)/18:0); PA(20:4(5Z,8Z,11Z,14Z)-OH(19S)/18:1(11Z)); PA(20:4(5Z,8Z,11Z,14Z)-OH(19S)/18:1(9Z)); PA(20:4(5Z,8Z,11Z,14Z)-OH(19S)/18:2(9Z,11Z)); PA(20:4(5Z,8Z,11Z,14Z)-OH(19S)/18:2(9Z,12Z)); PA(20:4(5Z,8Z,11Z,14Z)-OH(19S)/18:3(6Z,9Z,12Z)); PA(20:4(5Z,8Z,11Z,14Z)-OH(19S)/18:3(9Z,12Z,15Z)); PA(20:4(5Z,8Z,11Z,14Z)-OH(19S)/18:4(6Z,9Z,12Z,15Z)); PA(20:4(5Z,8Z,11Z,14Z)-OH(19S)/19:0); PA(20:4(5Z,8Z,11Z,14Z)-OH(19S)/19:2(10Z,13Z)); PA(20:4(5Z,8Z,11Z,14Z)-OH(19S)/20:0); PA(20:4(5Z,8Z,11Z,14Z)-OH(19S)/20:1(11Z)); PA(20:4(5Z,8Z,11Z,14Z)-OH(19S)/20:2(11Z,14Z)); PA(20:4(5Z,8Z,11Z,14Z)-OH(19S)/20:3(5Z,8Z,11Z)); PA(20:4(5Z,8Z,11Z,14Z)-OH(19S)/20:3(8Z,11Z,14Z)); PA(20:4(5Z,8Z,11Z,14Z)-OH(19S)/20:4(5Z,8Z,11Z,14Z)); PA(20:4(5Z,8Z,11Z,14Z)-OH(19S)/20:4(8Z,11Z,14Z,17Z)); PA(20:4(5Z,8Z,11Z,14Z)-OH(19S)/20:5(5Z,8Z,11Z,14Z,17Z)); PA(20:4(5Z,8Z,11Z,14Z)-OH(19S)/21:0); PA(20:4(5Z,8Z,11Z,14Z)-OH(19S)/22:0); PA(20:4(5Z,8Z,11Z,14Z)-OH(19S)/22:1(13Z)); PA(20:4(5Z,8Z,11Z,14Z)-OH(19S)/22:2(13Z,16Z)); PA(20:4(5Z,8Z,11Z,14Z)-OH(19S)/22:4(7Z,10Z,13Z,16Z)); PA(20:4(5Z,8Z,11Z,14Z)-OH(19S)/22:5(4Z,7Z,10Z,13Z,16Z)); PA(20:4(5Z,8Z,11Z,14Z)-OH(19S)/22:5(7Z,10Z,13Z,16Z,19Z)); PA(20:4(5Z,8Z,11Z,14Z)-OH(19S)/22:6(4Z,7Z,10Z,13Z,16Z,19Z)); PA(20:4(5Z,8Z,11Z,14Z)-OH(19S)/24:0); PA(20:4(5Z,8Z,11Z,14Z)-OH(19S)/24:1(15Z)); PA(20:4(5Z,8Z,11Z,14Z)-OH(19S)/2:0); PA(20:4(5Z,8Z,11Z,14Z)-OH(19S)/8:0); PA(20:4(5Z,8Z,11Z,14Z)-OH(19S)/a-13:0); PA(20:4(5Z,8Z,11Z,14Z)-OH(19S)/a-15:0); PA(20:4(5Z,8Z,11Z,14Z)-OH(19S)/a-17:0); PA(20:4(5Z,8Z,11Z,14Z)-OH(19S)/a-21:0); PA(20:4(5Z,8Z,11Z,14Z)-OH(19S)/a-25:0); PA(20:4(5Z,8Z,11Z,14Z)-OH(19S)/i-12:0); PA(20:4(5Z,8Z,11Z,14Z)-OH(19S)/i-13:0); PA(20:4(5Z,8Z,11Z,14Z)-OH(19S)/i-14:0); PA(20:4(5Z,8Z,11Z,14Z)-OH(19S)/i-15:0); PA(20:4(5Z,8Z,11Z,14Z)-OH(19S)/i-16:0); PA(20:4(5Z,8Z,11Z,14Z)-OH(19S)/i-17:0); PA(20:4(5Z,8Z,11Z,14Z)-OH(19S)/i-18:0); PA(20:4(5Z,8Z,11Z,14Z)-OH(19S)/i-19:0); PA(20:4(5Z,8Z,11Z,14Z)-OH(19S)/i-20:0); PA(20:4(5Z,8Z,11Z,14Z)-OH(19S)/i-21:0); PA(20:4(5Z,8Z,11Z,14Z)-OH(19S)/i-22:0); PA(20:4(5Z,8Z,11Z,14Z)-OH(19S)/i-24:0); PA(20:4(5Z,8Z,11Z,14Z)-OH(19S)/P-16:0); PA(20:4(5Z,8Z,11Z,14Z)-OH(20)/10:0); PA(20:4(5Z,8Z,11Z,14Z)-OH(20)/12:0); PA(20:4(5Z,8Z,11Z,14Z)-OH(20)/13:0); PA(20:4(5Z,8Z,11Z,14Z)-OH(20)/14:0); PA(20:4(5Z,8Z,11Z,14Z)-OH(20)/14:1(9Z)); PA(20:4(5Z,8Z,11Z,14Z)-OH(20)/15:0); PA(20:4(5Z,8Z,11Z,14Z)-OH(20)/16:0); PA(20:4(5Z,8Z,11Z,14Z)-OH(20)/16:1(9Z)); PA(20:4(5Z,8Z,11Z,14Z)-OH(20)/17:0); PA(20:4(5Z,8Z,11Z,14Z)-OH(20)/18:0); PA(20:4(5Z,8Z,11Z,14Z)-OH(20)/18:1(11Z)); PA(20:4(5Z,8Z,11Z,14Z)-OH(20)/18:1(9Z)); PA(20:4(5Z,8Z,11Z,14Z)-OH(20)/18:2(9Z,11Z)); PA(20:4(5Z,8Z,11Z,14Z)-OH(20)/18:2(9Z,12Z)); PA(20:4(5Z,8Z,11Z,14Z)-OH(20)/18:3(6Z,9Z,12Z)); PA(20:4(5Z,8Z,11Z,14Z)-OH(20)/18:3(9Z,12Z,15Z)); PA(20:4(5Z,8Z,11Z,14Z)-OH(20)/18:4(6Z,9Z,12Z,15Z)); PA(20:4(5Z,8Z,11Z,14Z)-OH(20)/19:0); PA(20:4(5Z,8Z,11Z,14Z)-OH(20)/19:2(10Z,13Z)); PA(20:4(5Z,8Z,11Z,14Z)-OH(20)/20:0); PA(20:4(5Z,8Z,11Z,14Z)-OH(20)/20:1(11Z)); PA(20:4(5Z,8Z,11Z,14Z)-OH(20)/20:2(11Z,14Z)); PA(20:4(5Z,8Z,11Z,14Z)-OH(20)/20:3(5Z,8Z,11Z)); PA(20:4(5Z,8Z,11Z,14Z)-OH(20)/20:3(8Z,11Z,14Z)); PA(20:4(5Z,8Z,11Z,14Z)-OH(20)/20:4(5Z,8Z,11Z,14Z)); PA(20:4(5Z,8Z,11Z,14Z)-OH(20)/20:4(8Z,11Z,14Z,17Z)); PA(20:4(5Z,8Z,11Z,14Z)-OH(20)/20:5(5Z,8Z,11Z,14Z,17Z)); PA(20:4(5Z,8Z,11Z,14Z)-OH(20)/21:0); PA(20:4(5Z,8Z,11Z,14Z)-OH(20)/22:0); PA(20:4(5Z,8Z,11Z,14Z)-OH(20)/22:1(13Z)); PA(20:4(5Z,8Z,11Z,14Z)-OH(20)/22:2(13Z,16Z)); PA(20:4(5Z,8Z,11Z,14Z)-OH(20)/22:4(7Z,10Z,13Z,16Z)); PA(20:4(5Z,8Z,11Z,14Z)-OH(20)/22:5(4Z,7Z,10Z,13Z,16Z)); PA(20:4(5Z,8Z,11Z,14Z)-OH(20)/22:5(7Z,10Z,13Z,16Z,19Z)); PA(20:4(5Z,8Z,11Z,14Z)-OH(20)/22:6(4Z,7Z,10Z,13Z,16Z,19Z)); PA(20:4(5Z,8Z,11Z,14Z)-OH(20)/24:0); PA(20:4(5Z,8Z,11Z,14Z)-OH(20)/24:1(15Z)); PA(20:4(5Z,8Z,11Z,14Z)-OH(20)/2:0); PA(20:4(5Z,8Z,11Z,14Z)-OH(20)/8:0); PA(20:4(5Z,8Z,11Z,14Z)-OH(20)/a-13:0); PA(20:4(5Z,8Z,11Z,14Z)-OH(20)/a-15:0); PA(20:4(5Z,8Z,11Z,14Z)-OH(20)/a-17:0); PA(20:4(5Z,8Z,11Z,14Z)-OH(20)/a-21:0); PA(20:4(5Z,8Z,11Z,14Z)-OH(20)/a-25:0); PA(20:4(5Z,8Z,11Z,14Z)-OH(20)/i-12:0); PA(20:4(5Z,8Z,11Z,14Z)-OH(20)/i-13:0); PA(20:4(5Z,8Z,11Z,14Z)-OH(20)/i-14:0); PA(20:4(5Z,8Z,11Z,14Z)-OH(20)/i-15:0); PA(20:4(5Z,8Z,11Z,14Z)-OH(20)/i-16:0); PA(20:4(5Z,8Z,11Z,14Z)-OH(20)/i-17:0); PA(20:4(5Z,8Z,11Z,14Z)-OH(20)/i-18:0); PA(20:4(5Z,8Z,11Z,14Z)-OH(20)/i-19:0); PA(20:4(5Z,8Z,11Z,14Z)-OH(20)/i-20:0); PA(20:4(5Z,8Z,11Z,14Z)-OH(20)/i-21:0); PA(20:4(5Z,8Z,11Z,14Z)-OH(20)/i-22:0); PA(20:4(5Z,8Z,11Z,14Z)-OH(20)/i-24:0); PA(20:4(5Z,8Z,11Z,14Z)-OH(20)/P-16:0); PA(20:4(5Z,8Z,11Z,14Z)/14:0); PA(20:4(5Z,8Z,11Z,14Z)/14:1(9Z)); PA(20:4(5Z,8Z,11Z,14Z)/15:0); PA(20:4(5Z,8Z,11Z,14Z)/16:0)